Glutamate and glutamine metabolism in an organism or community that the file does not name
Subsystem of Result_A_niger_iMA871 (ankueken/SCC), a genome-scale metabolic model of an organism or community that the file does not name. It holds 8 reactions and 10 genes.

- 2 H2O + L-Glutamate 5-semialdehyde + NADP(+) => L-Glutamate + NADPH. Delta-1-pyrroline-5-carboxylate dehydrogenase, encoded by g52149 or g208879.
- 2 H2O + NAD(+) + (S)-1-Pyrroline-5-carboxylate => L-Glutamate + NADH. Delta-1-pyrroline-5-carboxylate dehydrogenase, encoded by g52149 or g208879.
- H2O + L-Glutamate + NAD(+) => NH3 + NADH + 2-Oxoglutarate. Glutamate dehydrogenase, encoded by g37620.
- NH3 + NADPH + 2-Oxoglutarate => H2O + L-Glutamate + NADP(+). Glutamate dehydrogenase (gdhA), encoded by g203758.
- NH3 + L-Glutamate + ATP => L-Glutamine + Orthophosphate + ADP. Glutamate-ammonia ligase, encoded by g49256 or g48679.
- L-Glutamine => NH3 + L-Glutamate. Glutaminase A, encoded by g197415 or g208953.
- L-Glutamine + NADPH + 2-Oxoglutarate => 2 L-Glutamate + NADP(+). Glutamate synthase (NADPH), encoded by g196278.
- L-Glutamine + NADH + 2-Oxoglutarate => 2 L-Glutamate + NAD(+). Glutamate synthase (NADH), encoded by g209263.